One subsystem of iSMUL-20150520-smul33 (euba/BacArena), a genome-scale metabolic model of an organism or community that the file does not name: 3 reactions and 4 genes.

1. asparaginyl-tRNA synthase (glutamine-hydrolysing) EC-6.3.5.6
   ATP + H2O + L-aspartyl-tRNAasn + L-glutamine => L-glutamate + ADP + H+ + L-asparaginyl-tRNAasn + phosphate  (cytosol)
   Genes: SMUL_0655 or SMUL_1398

2. aminoacyl-tRNA hydrolase EC-3.1.1.29
   L-asparaginyl-tRNAasn + H2O => tRNAasn + L-asparagine + H+  (cytosol)
   Genes: SMUL_0291

3. aspartate--tRNA ligase EC-6.1.1
   ATP + L-aspartate + tRNAasn => AMP + L-aspartyl-tRNAasn + diphosphate  (cytosol)
   Genes: SMUL_0858

Genes: SMUL_0655, SMUL_1398, SMUL_0858, SMUL_0291

Subsystem: asparagine biosynthesis III (tRNA-dependent)